Staphylococcus aureus subsp. aureus Mu50 SEED model (ModelSEED/ProjectNotebooks): Glycerol and Glycerol-3-phosphate Uptake and Utilization
Organism: Staphylococcus aureus subsp. aureus Mu50
6 reactions and 8 genes.

reaction | equation | compartment | EC | gene rule | PMID
ATP:glycerol 3-phosphotransferase | ATP + Glycerol <=> ADP + Glycerol-3-phosphate | cytosol | 2.7.1.30 | peg.1301 | -
sn-Glycero-3-phosphoethanolamine glycerophosphohydrolase | H2O + Glycerophosphoethanolamine <=> Glycerol-3-phosphate + Aminoethanol | cytosol | 3.1.4.2 | peg.1121 or peg.1721 or peg.228 or peg.39 or peg.959 | -
sn-Glycerol-3-phosphate:NAD+ 2-oxidoreductase | NAD + Glycerol-3-phosphate <=> NADH + H+ + Glycerone-phosphate | cytosol | 1.1.1.8 | peg.1474 | -
sn-Glycerol-3-phosphate:(acceptor) 2-oxidoreductase | FAD + Glycerol-3-phosphate <=> Glycerone-phosphate + FADH2 | cytosol | 1.1.99.5 | peg.1302 | -
sn-Glycerol-3-phosphate:NADP+ 2-oxidoreductase | NADP + Glycerol-3-phosphate <=> NADPH + H+ + Glycerone-phosphate | cytosol | 1.1.1.94 | peg.1474 | -
sn-Glycero-3-phosphocholine glycerophosphohydrolase | H2O + Glycerophosphocholine <=> Glycerol-3-phosphate + Choline | cytosol | 3.1.4.2 | peg.1121 or peg.1721 or peg.228 or peg.39 or peg.959 | -

Genes: peg.1301, peg.1121, peg.1721, peg.228, peg.39, peg.959, peg.1474, peg.1302